1515746.3 (emmamglass/ProbioticsAndWomensHealth): Citrate cycle (TCA cycle)
Organism: Shewanella mangrovi
14 reactions and 44 genes.
The model file names no subsystems; reactions are grouped by the subsystem or pathway that their identifiers have in BiGG, VMH, KEGG or MetaCyc, so a group may be only a fragment of its pathway.
Identifiers like lhk:LHK_02418 are KEGG genes, often of other species, which seem to stand in for this genome's matching genes.

- Succinate + Q <-> Fumarate + QH2 in the cytosol. Complex_II (EC 1.3.5.1), encoded by lhk:LHK_02418 or caba:SBC2_75270 or salg:BS332_21600 or spc:Sputcn32_0352 or gbm:Gbem_4036 or sutk:FG381_05530 or spc:Sputcn32_0353 or fbl:Fbal_1806 or salg:BS332_20920 or saz:Sama_3220 or salg:BS332_20935 or swp:swp_2953 or lpx:ASU28_14005 or salg:BS332_04935 or sutt:SUTMEG_14210 or sse:Ssed_2731 or gtl:EP073_08645 or shm:Shewmr7_3622 or salg:BS332_03245 or spc:Sputcn32_0351 or sfu:Sfum_1445 or spc:Sputcn32_0354 or salg:BS332_20925 or sja:SJ2017_3900 or salg:BS332_04920.
- L-Malate <-> H2O + Fumarate in the cytosol. Fumarate Hydratase (EC 4.2.1.2), encoded by vch:VC1573 or salg:BS332_18525 or shp:Sput200_0206.
- ATP + CoA + Succinate <-> ADP + Phosphate + Succinyl-CoA in the cytosol. Succinate Thiokinase (EC 6.2.1.5), encoded by saz:Sama_1430 or salg:BS332_20905.
- Succinyl-CoA + Dihydrolipoamide-E <-> S-Succinyldihydrolipoamide-E + CoA in the cytosol. 2-oxoacid dehydrogenase family protein (EC 2.3.1.61), encoded by salg:BS332_20910.
- 3-Carboxy-1-hydroxypropyl-ThPP + Enzyme N6-(lipoyl)lysine <-> TPP + S-Succinyldihydrolipoamide-E in the cytosol. 2-oxoglutarate dehydrogenase E1 component, putative / oxoglutarate decarboxylase, putative / alpha-ketoglutaric dehydrogenase, putative (EC 1.2.4.2), encoded by salg:BS332_20915.
- 2-Oxoglutarate + TPP + H+ -> 3-Carboxy-1-hydroxypropyl-ThPP + CO2 in the cytosol. 2-Oxoglutarate Dehydrogenase E1 Component, Putative / Oxoglutarate Decarboxylase, Putative / Alpha-Ketoglutaric Dehydrogenase, Putative (EC 1.2.4.2), encoded by salg:BS332_20915.
- ATP + Pyruvate + H2CO3 -> ADP + Phosphate + Oxaloacetate + H+ in the cytosol. Pyruvic Carboxylase (EC 6.4.1.1), encoded by tau:Tola_1847 or tau:Tola_1848.
- H2O + Acetyl-CoA + Oxaloacetate -> Citrate + CoA + H+ in the cytosol. Citrate Synthase (EC 2.3.3.1, 2.3.3.16, 2.3.3.3), encoded by hau:Haur_2031 or dti:Desti_1258 or salg:BS332_20940.
- Citrate <-> H2O + cis-Aconitate in the cytosol. Aconitate Hydratase (EC 4.2.1.3, 4.2.1.4), encoded by pspi:PS2015_987 or salg:BS332_09690 or hyf:DTO96_101282.
- cis-Aconitate + H2O <-> Isocitrate in the cytosol. Aconitate Hydratase, Cytoplasmic, Putative / Citrate Hydro-Lyase/Aconitase, Putative (EC 4.2.1.3), encoded by pspi:PS2015_987 or salg:BS332_09690 or hyf:DTO96_101282.
- Isocitrate + NAD -> NADH + CO2 + 2-Oxoglutarate in the cytosol. Isocitrate dehydrogenase (NAD+) (EC 1.1.1.286, 1.1.1.41), encoded by son:SO_1538.
- NADP + Isocitrate <-> NADPH + H+ + Oxalosuccinate in the cytosol. Isocitrate:Nadp+ Oxidoreductase (EC 1.1.1.42), encoded by salg:BS332_19475 or maes:Ga0123461_1433.
- Oxalosuccinate + H+ -> CO2 + 2-Oxoglutarate in the cytosol. IDH (ambiguous) (EC 1.1.1.42, 4.1.1.-), encoded by salg:BS332_19475 or maes:Ga0123461_1433.
- NAD + L-Malate <-> NADH + Oxaloacetate + H+ in the cytosol. Malate Dehydrogenase (Nad) (EC 1.1.1.299, 1.1.1.37), encoded by she:Shewmr4_3339.

Genes: lhk:LHK_02418, caba:SBC2_75270, salg:BS332_21600, spc:Sputcn32_0352, gbm:Gbem_4036, sutk:FG381_05530, spc:Sputcn32_0353, fbl:Fbal_1806, salg:BS332_20920, saz:Sama_3220, salg:BS332_20935, swp:swp_2953, lpx:ASU28_14005, salg:BS332_04935, sutt:SUTMEG_14210, sse:Ssed_2731, gtl:EP073_08645, shm:Shewmr7_3622, salg:BS332_03245, spc:Sputcn32_0351, sfu:Sfum_1445, spc:Sputcn32_0354, salg:BS332_20925, sja:SJ2017_3900, salg:BS332_04920, son:SO_1538, hau:Haur_2031, dti:Desti_1258, salg:BS332_20940, pspi:PS2015_987, salg:BS332_09690, hyf:DTO96_101282, salg:BS332_20910, salg:BS332_20915, vch:VC1573, salg:BS332_18525, shp:Sput200_0206, saz:Sama_1430, salg:BS332_20905, tau:Tola_1847, tau:Tola_1848, salg:BS332_19475, maes:Ga0123461_1433, she:Shewmr4_3339